1319.3 (emmamglass/Bacterial_Pathogens_GENRE_Database): Sulfur metabolism
Organism: Streptococcus sp. 'group B'
3 reactions and 4 genes.
The model file names no subsystems; reactions are grouped by the subsystem or pathway that their identifiers have in BiGG, VMH, KEGG or MetaCyc, so a group may be only a fragment of its pathway.
Identifiers like pam:PANA_1376 are KEGG genes, often of other species, which seem to stand in for this genome's matching genes.

1. alkanesulfonate, reduced-FMN:oxygen oxidoreductase (rxn07204_c), EC 1.14.14.5
   Alkanesulfonate + FMNH2 + O2 ⇌ FMN + RCHO + H2O + Sulfite  (cytosol)
   Genes: pam:PANA_1376

2. thiosulfate:cyanide sulfurtranserase (rxn01416_c), EC 2.8.1.1
   HCN + H2S2O3 ⇌ Thiocyanate + H+ + Sulfite  (cytosol)
   Genes: fgu:SD28_01075

3. 3'-Phospho-5'-Adenylyl Sulfate 3'-Phosphohydrolase (rxn33222_c), EC 3.1.3.7
   H2O + 3-phosphoadenylylsulfate → Phosphate + APS  (cytosol)
   Genes: cdc:CD196_1175 or sagt:GBSCOH1_0522

Genes: pam:PANA_1376, cdc:CD196_1175, sagt:GBSCOH1_0522, fgu:SD28_01075